Peptide metabolism in Helicobacter pylori Shi470
Subsystem of AGORA2 Helicobacter pylori Shi470, a genome-scale metabolic model of Helicobacter pylori Shi470, version 2.01. It holds 18 reactions and 3 genes.
Reactions are grouped by the subsystem they have in other AGORA2 strains.

reaction | equation | compartment | EC | gene rule | PMID
Hydrolysis of L-alanyl-L-aspartate | L-alanyl-L-aspartate + Water <-> L-alanine + L-aspartate | cytoplasm | 3.4.11.23 | HPSH_RS06340 or HPSH_RS03840 or HPSH_RS02030 | -
Hydrolysis of L-alanyl-L-glutamine | L-alanyl-L-glutamine + Water <-> L-alanine + L-glutamine | cytoplasm | 3.4.11.23 | HPSH_RS06340 or HPSH_RS03840 or HPSH_RS02030 | -
Hydrolysis of L-alanyl-L-glutamate | L-alanyl-L-glutamate + Water <-> L-alanine + L-glutamate | cytoplasm | 3.4.11.23 | HPSH_RS06340 or HPSH_RS03840 or HPSH_RS02030 | -
Hydrolysis of L-alanylglycine | L-alanylglycine + Water <-> L-alanine + Glycine | cytoplasm | 3.4.11.23 | HPSH_RS06340 or HPSH_RS03840 or HPSH_RS02030 | -
Hydrolysis of L-alanyl-L-histidine | L-alanyl-L-histidine + Water <-> L-alanine + L-histidine | cytoplasm | 3.4.11.23 | HPSH_RS06340 or HPSH_RS03840 or HPSH_RS02030 | -
Hydrolysis of L-alanyl-L-leucine | L-alanyl-L-leucine + Water <-> L-alanine + L-leucine | cytoplasm | 3.4.11.23 | HPSH_RS06340 or HPSH_RS03840 or HPSH_RS02030 | -
Hydrolysis of L-alanyl-L-threonine | L-alanyl-L-threonine + Water <-> L-alanine + L-threonine | cytoplasm | 3.4.11.23 | HPSH_RS06340 or HPSH_RS03840 or HPSH_RS02030 | -
Hydrolysis of L-methionyl-L-alanine | Water + L-methionyl-L-alanine <-> L-alanine + L-methionine | cytoplasm | 3.4.11.23 | HPSH_RS06340 or HPSH_RS03840 or HPSH_RS02030 | -
Hydrolysis of Glycyl-L-methionine | Glycyl-L-methionine + Water <-> Glycine + L-methionine | cytoplasm | 3.4.11.23 | HPSH_RS06340 or HPSH_RS03840 or HPSH_RS02030 | -
Hydrolysis of Glycyl-L-asparagine | Glycyl-L-asparagine + Water <-> L-asparagine + Glycine | cytoplasm | 3.4.11.23 | HPSH_RS06340 or HPSH_RS03840 or HPSH_RS02030 | -
Hydrolysis of Glycyl-L-aspartate | Glycyl-L-aspartate + Water <-> L-aspartate + Glycine | cytoplasm | 3.4.11.23 | HPSH_RS06340 or HPSH_RS03840 or HPSH_RS02030 | -
Hydrolysis of Glycyl-L-glutamine | Glycyl-L-glutamine + Water <-> L-glutamine + Glycine | cytoplasm | 3.4.11.23 | HPSH_RS06340 or HPSH_RS03840 or HPSH_RS02030 | -
Hydrolysis of Glycyl-L-glutamate | Glycyl-L-glutamate + Water <-> L-glutamate + Glycine | cytoplasm | 3.4.11.23 | HPSH_RS06340 or HPSH_RS03840 or HPSH_RS02030 | -
Hydrolysis of Glycylleucine | Glycylleucine + Water <-> Glycine + L-leucine | cytoplasm | 3.4.11.2 | HPSH_RS06340 or HPSH_RS03840 or HPSH_RS02030 | -
Hydrolysis of Glycylphenylalanine | Glycylphenylalanine + Water <-> Glycine + L-phenylalanine | cytoplasm | 3.4.11.2 | HPSH_RS06340 or HPSH_RS03840 or HPSH_RS02030 | -
Hydrolysis of Prolylglycine | Glycylproline + Water <-> Glycine + L-proline | cytoplasm | 3.4.13.18 | HPSH_RS06340 or HPSH_RS03840 or HPSH_RS02030 | -
Hydrolysis of Glycyl-L-tyrosine | Glycyl-L-tyrosine + Water <-> Glycine + L-tyrosine | cytoplasm | 3.4.11.23 | HPSH_RS06340 or HPSH_RS03840 or HPSH_RS02030 | -
Gly-Cys aminopeptidase | Gly-Cys + Water -> L-cysteine + Glycine | cytoplasm | - | HPSH_RS06340 or HPSH_RS03840 or HPSH_RS02030 | -

Genes: HPSH_RS06340, HPSH_RS03840, HPSH_RS02030